One subsystem of SRR9206042.asm1 (Gibbons-Lab/2021_microbiome_course_data), a genome-scale metabolic model of an organism or community that the file does not name: 8 reactions and 12 genes.
The model file names no subsystems; reactions are grouped by the subsystem or pathway that their identifiers have in BiGG, VMH, KEGG or MetaCyc, so a group may be only a fragment of its pathway.

reaction | equation | compartment | EC | gene rule | PMID
1,3-propanediol dehydrogenase | 3-Hydroxypropanal + H+ + Nicotinamide adenine dinucleotide - reduced <=> 1,3-Propanediol + Nicotinamide adenine dinucleotide | cytosol | 1.1.1.202 | k141_64_74 | -
Glycerol-3-phosphate dehydrogenase (FAD) | Flavin adenine dinucleotide oxidized + Glycerol 3-phosphate <=> Dihydroxyacetone phosphate + Flavin adenine dinucleotide reduced | cytosol | 1.1.5.3, 1.1.99.5 | k141_46_75 | -
Isobutyryl-CoA mutase | Butanoyl-CoA <=> Isobutyryl-CoA | cytosol | 5.4.99.13 | k141_56_17 | -
Inositol 2-dehydrogenase | Myo-Inositol + Nicotinamide adenine dinucleotide => 2-Inosose + H+ + Nicotinamide adenine dinucleotide - reduced | cytosol | 1.1.1.18 | k141_44_230 or k141_44_232 or k141_8_144 | -
3-oxoacid CoA-transferase (Succinyl-CoA: acetoacetate) | Acetoacetate + Succinyl-CoA <=> Acetoacetyl-CoA + Succinate | cytosol | 2.8.3.5 | k141_44_553 or k141_45_4 | -
Fumarate reductase / succinate dehydrogenase (irreversible) (periplasmic, membrane potential dissipating) | 2 H+ [periplasm] + Menaquinone 8 [cytosol] + Succinate [cytosol] => Fumarate [cytosol] + 2 H+ [cytosol] + Menaquinol 8 [cytosol] | several | - | k141_8_117 and k141_8_118 and k141_8_119 | -
Pyruvate,phosphate dikinase. | ATP + Phosphate + Pyruvate => AMP + H+ + Phosphoenolpyruvate + Diphosphate | cytosol | 2.7.9.1 | k141_12_2 | -
Vinylacetyl-CoA Delta-isomerase | Vinylacetyl-CoA <=> Crotonoyl-CoA | cytosol | 5.3.3.3 | - | -

Genes: k141_64_74, k141_8_117, k141_8_118, k141_8_119, k141_46_75, k141_56_17, k141_44_230, k141_44_232, k141_8_144, k141_44_553, k141_45_4, k141_12_2

Subsystem: Central Metabolism